One subsystem of P3_A8 (Mvgnu/glyclact), a genome-scale metabolic model of an organism or community that the file does not name: 5 reactions and 4 genes.
The model file names no subsystems; reactions are grouped by the subsystem or pathway that their identifiers have in BiGG, VMH, KEGG or MetaCyc, so a group may be only a fragment of its pathway.

- 5,6-Dihydrothymine + H2O -> 3-Ureidoisobutyrate + H+ in the cytosol. Dihydropyrimidinase (dihydrothymine) (EC 3.5.2.2), encoded by LAMEPOGC_03774. Rhea 37335, 37336; MetaNetX MNXR97433.
- 3-Ureidoisobutyrate + H2O + 2 H+ -> D-3-Amino-isobutanoate + CO2 + Ammonium in the cytosol. Beta-ureidopropionase (D-3-amino-isobutanoate forming), encoded by LAMEPOGC_03225. MetaNetX MNXR96346.
- 5,6-dihydrouracil + NADP+ <-> H+ + NADPH + Uracil in the cytosol. Dihydrouracil dehydrogenase (NADP) (EC 1.3.1.2), encoded by LAMEPOGC_03775. Rhea 18093, 18094; KEGG R00978; MetaNetX MNXR97814.
- 5,6-Dihydrothymine + NADP+ <-> H+ + NADPH + Thymine in the cytosol. Dihydrothymin dehydrogenase (NADP) (EC 1.3.1.2), encoded by LAMEPOGC_03775. MetaNetX MNXR97815.
- N-Carbamoyl-beta-alanine + H2O + 2 H+ -> Beta-Alanine + CO2 + Ammonium in the cytosol. B-ureidopropionase (EC 3.5.1.6), encoded by LAMEPOGC_03778. Rhea 11184, 11185; KEGG R00905; MetaNetX MNXR96347.

Genes: LAMEPOGC_03225, LAMEPOGC_03774, LAMEPOGC_03775, LAMEPOGC_03778

Subsystem: Pyrimidine catabolism